BF_BR_Cellulose (itsamit/BovineGut): Glycerophospholipid metabolism
Organism: an organism or community that the file does not name
16 reactions and 12 genes.
The model file names no subsystems; reactions are grouped by the subsystem or pathway that their identifiers have in BiGG, VMH, KEGG or MetaCyc, so a group may be only a fragment of its pathway.

1. sn-Glycero-3-phosphocholine glycerophosphohydrolase (rxn00758_c0br), EC 3.1.4.2, 3.1.4.46
   Glycerophosphocholine + H2O -> Choline + H+ + Glycerol-3-phosphate  (c0br)
   Genes: fig|6666666.1104739.peg.1058

2. sn-Glycerol-3-phosphate:NADP+ 2-oxidoreductase (rxn00612_c0br), EC 1.1.1.94
   NADP + Glycerol-3-phosphate <-> NADPH + H+ + Glycerone-phosphate  (c0br)
   Genes: fig|6666666.1104739.peg.1608 or fig|6666666.1104739.peg.1608

3. sn-Glycerol-3-phosphate:NAD+ 2-oxidoreductase (rxn00611_c0br), EC 1.1.1.8, 1.1.1.94
   NAD + Glycerol-3-phosphate <-> NADH + H+ + Glycerone-phosphate  (c0br)
   Genes: fig|6666666.1104739.peg.1608 or fig|6666666.1104739.peg.1608

4. Acyl-CoA:glycerone-phosphate O-acyltransferase (rxn05919_c0br), EC 2.3.1.42
   Acyl-CoA + Glycerone-phosphate <-> Acylglycerone phosphate + CoA  (c0br)
   Genes: fig|6666666.1104739.peg.1406

5. sn-Glycero-3-phosphoethanolamine glycerophosphohydrolase (rxn01073_c0br), EC 3.1.4.2, 3.1.4.46
   H2O + Glycerophosphoethanolamine <-> H+ + Glycerol-3-phosphate + Aminoethanol  (c0br)
   Genes: fig|6666666.1104739.peg.1058

6. ethanolamine ammonia lyase acetaldehyde forming (rxn00539_c0br), EC 4.3.1.7
   Aminoethanol <-> Acetaldehyde + NH3  (c0br)
   Genes: fig|6666666.1104739.peg.818

7. CTP:ethanolamine-phosphate cytidylyltransferase (rxn01479_c0br), EC 2.7.7.14
   Phosphoethanolamine + CTP <-> PPi + CDPethanolamine  (c0br)
   Genes: fig|6666666.1104739.peg.341

8. sn-Glycero-3-phosphocholine glycerophosphohydrolase (rxn00758_c0bf), EC 3.1.4.2, 3.1.4.46
   Glycerophosphocholine + H2O -> Choline + H+ + Glycerol-3-phosphate  (c0bf)
   Genes: fig|6666666.1032887.peg.2800 or fig|6666666.1032887.peg.970

9. sn-Glycerol-3-phosphate:NADP+ 2-oxidoreductase (rxn00612_c0bf), EC 1.1.1.94
   NADP + Glycerol-3-phosphate <-> NADPH + H+ + Glycerone-phosphate  (c0bf)
   Genes: fig|6666666.1032887.peg.576 or fig|6666666.1032887.peg.576

10. sn-Glycerol-3-phosphate:NAD+ 2-oxidoreductase (rxn00611_c0bf), EC 1.1.1.8, 1.1.1.94
   NAD + Glycerol-3-phosphate <-> NADH + H+ + Glycerone-phosphate  (c0bf)
   Genes: fig|6666666.1032887.peg.576 or fig|6666666.1032887.peg.576

11. Acyl-CoA:glycerone-phosphate O-acyltransferase (rxn05919_c0bf), EC 2.3.1.42
   Acyl-CoA + Glycerone-phosphate <-> Acylglycerone phosphate + CoA  (c0bf)
   Genes: fig|6666666.1032887.peg.1702

12. sn-Glycerol-3-phosphate:(acceptor) 2-oxidoreductase (rxn00616_c0bf), EC 1.1.5.3, 1.1.99.5
   FAD + H+ + Glycerol-3-phosphate <-> FADH2 + Glycerone-phosphate  (c0bf)
   Genes: fig|6666666.1032887.peg.335

13. CTP:sn-glycerol-3-phosphate cytidylyltransferase (rxn00621_c0bf), EC 2.7.7.39
   CTP + Glycerol-3-phosphate -> CDPglycerol + PPi  (c0bf)
   Genes: unknown gene

14. CTP:ethanolamine-phosphate cytidylyltransferase (rxn01479_c0bf), EC 2.7.7.14
   Phosphoethanolamine + CTP <-> PPi + CDPethanolamine  (c0bf)
   Genes: fig|6666666.1032887.peg.2305

15. sn-Glycero-3-phosphoethanolamine glycerophosphohydrolase (rxn01073_c0bf), EC 3.1.4.2, 3.1.4.46
   H2O + Glycerophosphoethanolamine -> H+ + Glycerol-3-phosphate + Aminoethanol  (c0bf)
   Genes: fig|6666666.1032887.peg.970 or fig|6666666.1032887.peg.2800

16. ethanolamine ammonia lyase acetaldehyde forming (rxn00539_c0bf), EC 4.3.1.7
   Aminoethanol -> Acetaldehyde + NH3  (c0bf)
   Genes: fig|6666666.1032887.peg.1509

Genes: fig|6666666.1104739.peg.818, fig|6666666.1104739.peg.1608, fig|6666666.1104739.peg.1058, fig|6666666.1104739.peg.341, fig|6666666.1104739.peg.1406, fig|6666666.1032887.peg.1509, fig|6666666.1032887.peg.576, fig|6666666.1032887.peg.2800, fig|6666666.1032887.peg.970, fig|6666666.1032887.peg.2305, fig|6666666.1032887.peg.1702, fig|6666666.1032887.peg.335